AGORA2 Streptococcus pneumoniae GA40563: Tyrosine metabolism
Organism: Streptococcus pneumoniae GA40563
3 reactions and 4 genes.

reaction | equation | compartment | EC | gene rule | PMID
PPND: prephenate dehydrogenase | NAD+ + Prephenate => 3-(4-hydroxyphenyl)pyruvate + CO2 + NADH | cytosol | 1.3.1.12 | 760806.3.1360_15.peg | -
TYRTA: Tyrosine Transaminase | 2-Oxoglutarate + L-tyrosine <=> 3-(4-hydroxyphenyl)pyruvate + L-glutamate | cytosol | 2.6.1.1, 2.6.1.5, 2.6.1.57, 2.6.1.9 | 760806.3.1530_21.peg or 760806.3.30_18.peg | -
PPND2: PrephenateNADP+ oxidoreductase(decarboxylating) | NADP+ + Prephenate => 3-(4-hydroxyphenyl)pyruvate + CO2 + NADPH | cytosol | 1.3.1.13 | CN30_RS10035 | -

Genes: 760806.3.1360_15.peg, CN30_RS10035, 760806.3.1530_21.peg, 760806.3.30_18.peg